Organism: Bos taurus
Category: Metabolite Pathway / Metabolic
Propagated by homology from SMP0026301

## Description
A triglyceride (TG, triacylglycerol, TAG, or triacylglyceride) is an ester derived from glycerol and three fatty acids. Triglycerides are the main constituents of body fat in humans and other animals, as well as vegetable fat. They are also present in the blood to enable the bidirectional transference of adipose fat and blood glucose from the liver, and are a major component of human skin oils. (Wikipedia) De novo biosynthesis of triglycerides is also known as the phosphatidic acid pathway, and it is mainly associated with the liver and adipose tissue. All membrane-localized enzymes are coloured dark green in the image. First, dihydroxyacetone phosphate (or glycerone phosphate) from glycolysis is used by the cytosolic enzyme glycerol-3-phosphate dehydrogenase [NAD(+)] to synthesize sn-glycerol 3-phosphate. Second, the mitochondrial outer membrane enzyme glycerol-3-phosphate acyltransferase esterifies an acyl-group to the sn-1 position of sn-glycerol 3-phosphate to form 1-acyl-sn-glycerol 3-phosphate (lysophosphatidic acid or LPA). The next three steps are localized to the endoplasmic reticulum membrane. The enzyme 1-acyl-sn-glycerol-3-phosphate acyltransferase converts LPA into phosphatidic acid (1,2-diacyl-sn-glycerol 3-phosphate) by esterifying an acyl-group to the sn-2 position of the glycerol backbone. Next, magnesium-dependent phosphatidate phosphatase catalyzes the conversion of phosphatidic acid into diacylglycerol. Last, the enzyme diacylglycerol O-acyltransferase synthesizes triacylglycerol from diacylglycerol and a fatty acyl-CoA.

## Proteins
Glycerol-3-phosphate dehydrogenase [NAD(+)], cytoplasmic (GPD1, Q5EA88)

## Metabolites
Coenzyme A; DG(20:0/21:0/0:0); Dihydroxyacetone phosphate; Eicosanoyl-CoA; Glycerol 3-phosphate; Heneicosanoyl-CoA; Heptadecanoyl-CoA; Hydrogen Ion; LysoPA(20:0/0:0); NAD; NADH; PA(20:0/21:0); Phosphate; TG(20:0/21:0/17:0); Water

## Reactions among these elements
1. Dihydroxyacetone phosphate + NADH => Glycerol 3-phosphate + NAD; enzyme: Glycerol-3-phosphate dehydrogenase [NAD(+)], cytoplasmic (GPD1)
2. Eicosanoyl-CoA + Glycerol 3-phosphate => Coenzyme A + LysoPA(20:0/0:0); enzyme: Glycerol-3-phosphate acyltransferase (GNPAT)
3. LysoPA(20:0/0:0) + Heneicosanoyl-CoA => Coenzyme A + PA(20:0/21:0); enzyme: 1-Acyl-sn-glycerol-3-phosphate acyltransferase (AGPAT1)
4. PA(20:0/21:0) + Water => DG(20:0/21:0/0:0) + Phosphate; enzyme: Phosphatidate phosphatase
5. DG(20:0/21:0/0:0) + Heptadecanoyl-CoA => TG(20:0/21:0/17:0) + Coenzyme A; enzyme: Diacylglycerol O-acyltransferase

## References
PMID 16305752, PMID 16276094, PMID 11860120, PMID 19393038, PMID 11827942, PMID 12077321

Pathway: De Novo Triacylglycerol Biosynthesis TG(20:0/21:0/17:0) (SMP0158309)